Cardiolipin Biosynthesis CL(10:0/16:1(9Z)/22:1(9Z)/24:1(9Z)) (PW005610)

Organism: Saccharomyces cerevisiae S288C
Source: YMDB

Reactions of these enzymes among the pathway's metabolites
1. PA(10:0/16:1(9Z)) + Hydrogen Ion + Cytidine triphosphate => Pyrophosphate + CDP-DG(10:0/16:1(9Z)); enzyme: Phosphatidate cytidylyltransferase (CDS1), Phosphatidate cytidylyltransferase, mitochondrial (TAM41)
2. CDP-DG(10:0/16:1(9Z)) + Glycerol 3-phosphate => PGP(16:0/16:0) + Hydrogen Ion + Cytidine monophosphate; enzyme: CDP-diacylglycerol--glycerol-3-phosphate 3-phosphatidyltransferase (PGS1)
3. PGP(16:0/16:0) + water => phosphate + PG(16:0/16:0); enzyme: Phosphatidylglycerophosphatase GEP4, mitochondrial (GEP4)
4. PG(16:0/16:0) + CDP-DG(22:1(9Z)/24:1(9Z)) => Cytidine monophosphate + Hydrogen Ion + CL(10:0/16:1(9Z)/22:1(9Z)/24:1(9Z)); enzyme: Cardiolipin synthase (CRD1)
5. CL(10:0/16:1(9Z)/22:1(9Z)/24:1(9Z)) => 1-MLCL(0:0/16:0/16:0/16:0); enzyme: Cld1p (N1P9W4)
6. 2-MLCL(16:0/16:0/16:0/0:0) => CL(10:0/16:1(9Z)/22:1(9Z)/24:1(9Z)); enzyme: Taz1p (N1NWI7)

Proteins
Probable 1-acyl-sn-glycerol-3-phosphate acyltransferase (SLC1, YDL052C, P33333); Glycerol-3-phosphate O-acyltransferase 1 (GPT1, YBL011W, P32784); Glycerol-3-phosphate O-acyltransferase 2 (GPT2, YKR067W, P36148); Lysophospholipid acyltransferase (ALE1, YOR175C, Q08548); CDP-diacylglycerol--glycerol-3-phosphate 3-phosphatidyltransferase (PGS1, YCL004W, P25578); Phosphatidate cytidylyltransferase (CDS1, YBR029C, P38221); Cardiolipin synthase (CRD1, YDL142C, Q07560); Lipase 5 (TGL5, YOR081C, Q12043); Lipase 4 (TGL4, YKR089C, P36165); Phosphatidylglycerophosphatase GEP4, mitochondrial (GEP4, YHR100C, P38812); Taz1p (N1NWI7); Cld1p (N1P9W4); Mitochondrial distribution and morphology protein 35 (MDM35, YKL053C-A, O60200); Mitochondrial distribution and morphology protein 10 (MDM10, YAL010C, P18409); Maintenance of mitochondrial morphology protein 1 (MMM1, YLL006W, P41800); Mitochondrial distribution and morphology protein 34 (MDM34, YGL219C, P53083); Phosphatidate cytidylyltransferase, mitochondrial (TAM41, YGR046W, P53230); Protein UPS1, mitochondrial (UPS1, YLR193C, Q05776); Lysophosphatidic acid:oleoyl-CoA acyltransferase 1 (LOA1, YPR139C, Q06508); Mitochondrial distribution and morphology protein 12 (MDM12, YOL009C, Q92328)

Metabolites
Coenzyme A; Glycerol 3-phosphate; Pyrophosphate; LPA(16:0/0:0); Cytidine triphosphate; Palmityl-CoA; Dihydroxyacetone phosphate; Cytidine monophosphate; NADPH; NADP; hexadec-2-enoyl-CoA; palmitoyl-CoA; hydron; water; phosphate; PA(16:0/16:1(9Z)); CL(10:0/16:1(9Z)/22:1(9Z)/24:1(9Z)); 1-MLCL(0:0/16:0/16:0/16:0); 2-MLCL(16:0/16:0/16:0/0:0); CDP-DG(10:0/16:1(9Z)); CDP-DG(22:1(9Z)/24:1(9Z)); PA(10:0/16:1(9Z)); PGP(16:0/16:0); PG(16:0/16:0); Glycerone phosphate